A KEGG organism pathway
Organism: Amycolatopsis sp. BJA-103 (Prokaryotes > Bacteria > Actinomycetota > Amycolatopsis)
Projected from a reference pathway through KEGG orthologs, so not all of it need apply to this organism.

Reaction sequence 1
1. L-Ornithine <=> L-Glutamate 5-semialdehyde. L-Ornithine + 2-Oxoglutarate <=> L-Glutamate 5-semialdehyde + L-Glutamate (R00667, EC 2.6.1.13). Catalysed by ornithine--oxo-acid transaminase: BKN51_05970.
2. L-Glutamate 5-semialdehyde <=> (S)-1-Pyrroline-5-carboxylate. L-Glutamate 5-semialdehyde <=> (S)-1-Pyrroline-5-carboxylate + H2O (R03314). Non-enzymatic.
3. (S)-1-Pyrroline-5-carboxylate <=> L-Proline. L-Proline + NAD+ <=> (S)-1-Pyrroline-5-carboxylate + NADH + H+ (R01248, EC 1.5.1.2). Catalysed by pyrroline-5-carboxylate reductase: BKN51_12510, BKN51_36535. Alternatively: L-Proline + NADP+ <=> (S)-1-Pyrroline-5-carboxylate + NADPH + H+ (R01251, EC 1.5.1.2). Catalysed by pyrroline-5-carboxylate reductase: BKN51_12510, BKN51_36535.
4. L-Proline => (S)-1-Pyrroline-5-carboxylate. L-Proline + Quinone <=> (S)-1-Pyrroline-5-carboxylate + Hydroquinone (R01253, EC 1.5.5.2). Catalysed by proline dehydrogenase: BKN51_05890.

Reaction sequence 2
1. L-Arginine => L-Ornithine. L-Arginine + H2O <=> L-Ornithine + Urea (R00551, EC 3.5.3.1). Catalysed by arginase: BKN51_00860, BKN51_19870, BKN51_24070. Alternatively: L-Arginine + 2 H2O <=> L-Ornithine + CO2 + 2 Ammonia (R13308, EC 3.5.3.27). Catalysed by arginine dihydrolase: BKN51_36950, BKN51_19465, BKN51_19845.
2. L-Ornithine => Putrescine. L-Ornithine <=> Putrescine + CO2 (R00670, EC 4.1.1.17). Catalysed by ornithine decarboxylase: BKN51_10060, BKN51_19850.

Reaction sequence 3
1. L-Glutamate => L-Glutamyl 5-phosphate. ATP + L-Glutamate <=> ADP + L-Glutamyl 5-phosphate (R00239, EC 2.7.2.11). Catalysed by glutamate 5-kinase: BKN51_02175.
2. L-Glutamyl 5-phosphate => L-Glutamate 5-semialdehyde. L-Glutamate 5-semialdehyde + Orthophosphate + NADP+ <=> L-Glutamyl 5-phosphate + NADPH + H+ (R03313, EC 1.2.1.41). Catalysed by glutamate-5-semialdehyde dehydrogenase: BKN51_25285.
3. L-Glutamate 5-semialdehyde <=> (S)-1-Pyrroline-5-carboxylate. L-Glutamate 5-semialdehyde <=> (S)-1-Pyrroline-5-carboxylate + H2O (R03314). Non-enzymatic.
4. (S)-1-Pyrroline-5-carboxylate <=> L-Proline. Reaction R01251 (BKN51_12510, BKN51_36535), as in step 3 of reaction sequence 1.

Reaction sequence 4 (genes listed for only part of it)
1. L-Arginine => Agmatine. Reaction R00566. No gene is listed for this step.
2. Agmatine => Putrescine. Reaction R01157. No gene is listed for this step.
3. New starting compound: S-Adenosyl-L-methionine => S-Adenosylmethioninamine. S-Adenosyl-L-methionine + H+ <=> S-Adenosylmethioninamine + CO2 (R00178, EC 4.1.1.50). Catalysed by S-adenosylmethionine decarboxylase: BKN51_10065.
4. S-Adenosylmethioninamine + Putrescine => Spermidine. S-Adenosylmethioninamine + Putrescine <=> 5'-Methylthioadenosine + Spermidine (R01920, EC 2.5.1.16). Catalysed by spermidine synthase: BKN51_10070.

Further reactions
N4-Acetylaminobutanal => 4-Acetamidobutanoate. N4-Acetylaminobutanal + NAD+ + H2O <=> 4-Acetamidobutanoate + NADH + H+ (R05050, EC 1.2.1.3). Catalysed by aldehyde dehydrogenase (NAD+): BKN51_13610, BKN51_38530, BKN51_13170.
L-Glutamate 5-semialdehyde => L-Glutamate. L-Glutamate 5-semialdehyde + NADP+ + H2O <=> L-Glutamate + NADPH + H+ (R13148, EC 1.2.1.88). Catalysed by 1-pyrroline-5-carboxylate dehydrogenase: BKN51_05885.
N(omega)-Hydroxyarginine => Nitric oxide. 2 N(omega)-Hydroxyarginine + Reduced flavodoxin + 2 Oxygen <=> 2 L-Citrulline + 2 Nitric oxide + Oxidized flavodoxin + 2 H2O (R11713, EC 1.14.14.47). Catalysed by nitric-oxide synthase, bacterial: BKN51_07465.
4-Guanidinobutanamide => 4-Guanidinobutanoate. 4-Guanidinobutanamide + H2O <=> 4-Guanidinobutanoate + Ammonia (R03180, EC 3.5.1.4). Catalysed by amidase: BKN51_08235, amiE (BKN51_01590), BKN51_19215, BKN51_27920, BKN51_36295, BKN51_22505, BKN51_40155, BKN51_41760.
L-Arginine => N(omega)-Hydroxyarginine. 2 L-Arginine + 2 Reduced flavodoxin + 2 Oxygen <=> 2 N(omega)-Hydroxyarginine + 2 Oxidized flavodoxin + 2 H2O (R11712, EC 1.14.14.47). Catalysed by nitric-oxide synthase, bacterial: BKN51_07465.
Agmatine => N-Carbamoylputrescine. Agmatine + H2O <=> N-Carbamoylputrescine + Ammonia (R01416, EC 3.5.3.12). Catalysed by agmatine deiminase: BKN51_10015.
4-Aminobutyraldehyde => 4-Aminobutanoate. 4-Aminobutyraldehyde + NADP+ + H2O <=> 4-Aminobutanoate + NADPH + H+ (R01986, EC 1.2.1.3). Catalysed by aldehyde dehydrogenase (NAD+): BKN51_13610, BKN51_38530, BKN51_13170.
4-Aminobutyraldehyde => 4-Aminobutanoate. 4-Aminobutyraldehyde + NAD+ + H2O <=> 4-Aminobutanoate + NADH + H+ (R02549, EC 1.2.1.3). Catalysed by aldehyde dehydrogenase (NAD+): BKN51_13610, BKN51_38530, BKN51_13170.
Creatinine <=> Creatine. Creatinine + H2O <=> Creatine (R01884, EC 3.5.2.10). Catalysed by creatinine amidohydrolase: BKN51_01000, BKN51_40710.
Creatinine => N-Methylhydantoin. Creatinine + H2O <=> N-Methylhydantoin + Ammonia (R02922, EC 3.5.4.21). Catalysed by cytosine/creatinine deaminase: BKN51_07025.
N-Methylhydantoin <=> N-Carbamoylsarcosine. ATP + N-Methylhydantoin + 2 H2O <=> ADP + Orthophosphate + N-Carbamoylsarcosine (R03187, EC 3.5.2.14). Catalysed by N-methylhydantoinase A: BKN51_26710; N-methylhydantoinase B: BKN51_26705.
L-Glutamate 5-semialdehyde => L-Glutamate. L-Glutamate 5-semialdehyde + NAD+ + H2O <=> L-Glutamate + NADH + H+ (R00245, EC 1.2.1.88). Catalysed by 1-pyrroline-5-carboxylate dehydrogenase: BKN51_05885.
(S)-1-Pyrroline-5-carboxylate => L-Glutamate. (S)-1-Pyrroline-5-carboxylate + NAD+ + 2 H2O <=> L-Glutamate + NADH + H+ (R00707, EC 1.2.1.88). Catalysed by 1-pyrroline-5-carboxylate dehydrogenase: BKN51_05885.
L-1-Pyrroline-3-hydroxy-5-carboxylate => Hydroxyproline. Hydroxyproline + NAD+ <=> L-1-Pyrroline-3-hydroxy-5-carboxylate + NADH + H+ (R03291, EC 1.5.1.2). Catalysed by pyrroline-5-carboxylate reductase: BKN51_12510, BKN51_36535.
L-1-Pyrroline-3-hydroxy-5-carboxylate => Hydroxyproline. Hydroxyproline + NADP+ <=> L-1-Pyrroline-3-hydroxy-5-carboxylate + NADPH + H+ (R03293, EC 1.5.1.2). Catalysed by pyrroline-5-carboxylate reductase: BKN51_12510, BKN51_36535.
L-4-Hydroxyglutamate semialdehyde => L-erythro-4-Hydroxyglutamate. L-erythro-4-Hydroxyglutamate + NADH + H+ <=> L-4-Hydroxyglutamate semialdehyde + NAD+ + H2O (R05051, EC 1.2.1.88). Catalysed by 1-pyrroline-5-carboxylate dehydrogenase: BKN51_05885.
L-erythro-4-Hydroxyglutamate => (4R)-4-Hydroxy-2-oxoglutarate. L-erythro-4-Hydroxyglutamate + 2-Oxoglutarate <=> (4R)-4-Hydroxy-2-oxoglutarate + L-Glutamate (R05052, EC 2.6.1.1). Catalysed by aspartate aminotransferase: BKN51_20730, BKN51_37280.
L-1-Pyrroline-3-hydroxy-5-carboxylate => L-erythro-4-Hydroxyglutamate. L-1-Pyrroline-3-hydroxy-5-carboxylate + NAD+ + 2 H2O <=> L-erythro-4-Hydroxyglutamate + NADH + H+ (R04444, EC 1.2.1.88). Catalysed by 1-pyrroline-5-carboxylate dehydrogenase: BKN51_05885.
L-1-Pyrroline-3-hydroxy-5-carboxylate => L-erythro-4-Hydroxyglutamate. L-1-Pyrroline-3-hydroxy-5-carboxylate + NADP+ + 2 H2O <=> L-erythro-4-Hydroxyglutamate + NADPH + H+ (R04445, EC 1.2.1.88). Catalysed by 1-pyrroline-5-carboxylate dehydrogenase: BKN51_05885.
L-Proline <=> D-Proline (R01255, EC 5.1.1.4). Catalysed by proline racemase: BKN51_10540.
Peptide => L-Proline. Peptide + H2O <=> L-Proline + Peptide (R00135, EC 3.4.11.5). Catalysed by proline iminopeptidase: BKN51_09945, BKN51_11220, BKN51_01110, BKN51_01525, BKN51_20085, BKN51_40085.

Other genes on the map
BKN51_05670: agmatinase [K25365; EC 3.5.3.7, 3.5.3.10]

Name of this pathway: Arginine and proline metabolism - Amycolatopsis sp. BJA-103
KEGG pathway amyb00330
Class: Metabolism > Amino acid metabolism

Modules complete in this genome
Polyamine biosynthesis, arginine => ornithine => putrescine (M00134)
Proline biosynthesis, glutamate => proline (M00015)
Proline degradation, proline => glutamate (M00970)
Proline metabolism (M00972)
